Cardiolipin Biosynthesis CL(i-13:0/i-18:0/i-24:0/i-15:0) (SMP0059169, PW060108)

Organism: Homo sapiens
Category: Disease

Summary
Cardiolipin (CL) is an important component of the inner mitochondrial membrane where it constitutes about 20% of the total lipid composition. It is essential for the optimal function of numerous enzymes that are involved in mitochondrial energy metabolism. (Wikipedia) Cardiolipin biosynthesis occurs mainly in the mitochondria, but there also exists an alternative synthesis route for CDP-diacylglycerol that takes place in the endoplasmic reticulum. This second route may supplement this pathway. All membrane-localized enzymes are coloured dark green in the image. First, dihydroxyacetone phosphate (or glycerone phosphate) from glycolysis is used by the cytosolic enzyme glycerol-3-phosphate dehydrogenase [NAD(+)] to synthesize sn-glycerol 3-phosphate. Second, the mitochondrial outer membrane enzyme glycerol-3-phosphate acyltransferase esterifies an acyl-group to the sn-1 position of sn-glycerol 3-phosphate to form 1-acyl-sn-glycerol 3-phosphate (lysophosphatidic acid or LPA). Third, the enzyme 1-acyl-sn-glycerol-3-phosphate acyltransferase converts LPA into phosphatidic acid (PA or 1,2-diacyl-sn-glycerol 3-phosphate) by esterifying an acyl-group to the sn-2 position of the glycerol backbone. PA is then transferred to the inner mitochondrial membrane to continue cardiolipin synthesis. Fourth, magnesium-dependent phosphatidate cytidylyltransferase catalyzes the conversion of PA into CDP-diacylglycerol. Fifth, CDP-diacylglycerol--glycerol-3-phosphate 3-phosphatidyltransferase synthesizes phosphatidylglycerophosphate (PGP). Sixth, phosphatidylglycerophosphatase and protein-tyrosine phosphatase dephosphorylates PGP to form phosphatidylglycerol (PG). Last, cardiolipin synthase catalyzes the synthesis of cardiolipin by transferring a phosphatidyl group from a second CDP-diacylglycerol to PG. It requires a divalent metal cation cofactor. Newly synthesized cardiolipins undergo remodeling, a process carried out by the enzyme tafazzin. A mutated tafazzin gene disrupts this post-synthetic remodeling and causes Barth syndrome (BTHS), an X-linked human disease (PMID: 16973164). BTHS patients seem to lack acyl specificity and consequently, many potential cardiolipin species can exist (PMID: 16226238).

Proteins
Phosphatidate cytidylyltransferase 2 (CDS2, O95674); Cardiolipin synthase (CRLS1, Q9UJA2); CDP-diacylglycerol--glycerol-3-phosphate 3-phosphatidyltransferase, mitochondrial (PGS1, Q32NB8); Glycerol-3-phosphate acyltransferase 1, mitochondrial (GPAM, Q9HCL2); Glycerol-3-phosphate dehydrogenase [NAD(+)], cytoplasmic (GPD1, P21695); Phosphatidylglycerophosphatase and protein-tyrosine phosphatase 1 (PTPMT1, Q8WUK0); 1-acyl-sn-glycerol-3-phosphate acyltransferase epsilon (AGPAT5, Q9NUQ2)

Metabolites
CDP-DG(i-13:0/i-18:0); CDP-DG(i-24:0/i-15:0); CL(i-13:0/i-18:0/i-24:0/i-15:0); Coenzyme A; Cytidine monophosphate; Cytidine triphosphate; Dihydroxyacetone phosphate; Glycerol 3-phosphate; Hydrogen Ion; Isooctadecanoyl-CoA; Isotridecanoyl-CoA; LPA(i-13:0/0:0); NAD; NADH; PA(i-13:0/i-18:0); PG(i-13:0/i-18:0); PGP(i-13:0/i-18:0); Phosphate; Pyrophosphate; Water

Steps
1. NADH + Dihydroxyacetone phosphate + Hydrogen Ion => NAD + Glycerol 3-phosphate; catalysed by Glycerol-3-phosphate dehydrogenase [NAD(+)], cytoplasmic (GPD1)
2. Isotridecanoyl-CoA + Glycerol 3-phosphate => Coenzyme A + LPA(i-13:0/0:0); catalysed by Glycerol-3-phosphate acyltransferase 1, mitochondrial (GPAM)
3. LPA(i-13:0/0:0) + Isooctadecanoyl-CoA => Coenzyme A + PA(i-13:0/i-18:0); catalysed by 1-acyl-sn-glycerol-3-phosphate acyltransferase epsilon (AGPAT5)
4. Cytidine triphosphate + PA(i-13:0/i-18:0) => CDP-DG(i-13:0/i-18:0) + Pyrophosphate; catalysed by Phosphatidate cytidylyltransferase 2 (CDS2); EC 2.7.7.41
5. CDP-DG(i-13:0/i-18:0) + Glycerol 3-phosphate => Cytidine monophosphate + PGP(i-13:0/i-18:0); catalysed by CDP-diacylglycerol--glycerol-3-phosphate 3-phosphatidyltransferase, mitochondrial (PGS1); EC 2.7.8.5
6. PGP(i-13:0/i-18:0) + Water => PG(i-13:0/i-18:0) + Phosphate; catalysed by Phosphatidylglycerophosphatase and protein-tyrosine phosphatase 1 (PTPMT1)
7. PG(i-13:0/i-18:0) + CDP-DG(i-24:0/i-15:0) => Cytidine monophosphate + CL(i-13:0/i-18:0/i-24:0/i-15:0); catalysed by Cardiolipin synthase (CRLS1)

Linked pathways
Glycolysis via Dihydroxyacetone phosphate

References
PMID 16678169, PMID 21173190, PMID 22409430, PMID 18238778, PMID 16460752, PMID 24549054, PMID 7772607, PMID 14702039, PMID 17974005